One subsystem of GCA_003479805.1 (dienerlab/2026_strain_course), a genome-scale metabolic model of an organism or community that the file does not name: 6 reactions and 3 genes.

1. ATP:nicotinamide-nucleotide adenylyltransferase, EC 2.7.7.18
   ATP + Nicotinamide ribonucleotide <-> PPi + NAD  (cytosol)
   Genes: QUHV01000008_1_63

2. rxn02989
   2-Amino-3-carboxymuconate semialdehyde -> H2O + Quinolinate  (cytosol)

3. Nicotinate-nucleotide:pyrophosphate phosphoribosyltransferase (carboxylating), EC 2.4.2.19
   H+ + PRPP + Quinolinate -> PPi + CO2 + Nicotinate ribonucleotide  (cytosol)
   Genes: QUHV01000002_1_119

4. ATP:nicotinamide-nucleotide adenylyltransferase, EC 2.7.7.18
   ATP + Nicotinate ribonucleotide <-> PPi + Deamido-NAD  (cytosol)
   Genes: QUHV01000008_1_63

5. deamido-NAD+:ammonia ligase (AMP-forming), EC 6.3.5.1
   ATP + NH3 + Deamido-NAD -> PPi + 2 H+ + NAD + AMP  (cytosol)
   Genes: QUHV01000003_1_118

6. Deamido-NAD+:L-glutamine amido-ligase (AMP-forming), EC 6.3.5.1
   H2O + ATP + L-Glutamine + Deamido-NAD -> PPi + 2 H+ + NAD + AMP + L-Glutamate  (cytosol)
   Genes: QUHV01000003_1_118

Genes: QUHV01000008_1_63, QUHV01000003_1_118, QUHV01000002_1_119

Subsystem: NAD biosynthesis from 2-amino-3-carboxymuconate semialdehyde